bsubtilis (hollowjellyfish0405/GEM-Analysis-gapseq-AlphaGEM-Zebrafish): D-glucosaminate degradation
Organism: an organism or community that the file does not name
3 reactions and 2 genes.

1. 2-dehydro-3-deoxy-D-galactonate-6-phosphate D-glyceraldehyde-3-phosphate-lyase (pyruvate-forming), EC 4.1.2.55, 4.1.2.14
   2-Dehydro-3-deoxy-D-galactonate 6-phosphate <-> Pyruvate + Glyceraldehyde3-phosphate  (cytosol)
   Genes: sp_P50846_P50846

2. 2-dehydro-3-deoxy-D-gluconate-6-phosphate D-glyceraldehyde-3-phosphate-lyase, EC 4.1.2.55, 4.1.2.14
   2-Keto-3-deoxy-6-phosphogluconate <-> Pyruvate + Glyceraldehyde3-phosphate  (cytosol)
   Genes: sp_P50846_P50846

3. D-4-Hydroxy-2-oxoglutarate glyoxylate-lyase, EC 4.1.2.55, 4.1.2.14
   (2R)-2-hydroxy-4-oxopentanedioate <-> Pyruvate + Glyoxalate  (cytosol)
   Genes: sp_Q9KWU4_Q9KWU4 or sp_P50846_P50846